EMBL GEMs Ruminococcus flavefaciens FD 1: Nucleotide Metabolism
Organism: Ruminococcus flavefaciens FD 1
4 reactions and 4 genes.
The model file names no subsystems; reactions are grouped by the subsystem or pathway that their identifiers have in BiGG, VMH, KEGG or MetaCyc, so a group may be only a fragment of its pathway.

reaction | equation | compartment | EC | gene rule | PMID
Adenylate kinase (Inorganic triphosphate) | AMP + Inorganic triphosphate <-> ADP + Diphosphate | cytosol | 2.7.4.3 | WP_009984969.1 | -
CMP deaminase | CMP + H+ + H2O -> Ammonium + UMP | cytosol | 3.5.4.12 | WP_009982940.1 | -
CTP synthase  NH3 | ATP + Ammonium + UTP -> ADP + CTP + 2 H+ + Phosphate | cytosol | 6.3.4.2 | WP_009986967.1 | -
5-Methylcytosine aminohydrolase | H+ + H2O + 5-Methylcytosine <-> Ammonium + Thymine | cytosol | 3.5.4.1 | WP_009987613.1 | -